Aminosugar metabolism in Lactobacillus nov ERR2221311
Subsystem of AGORA2 Lactobacillus nov ERR2221311, a genome-scale metabolic model of Lactobacillus nov ERR2221311, version 2.01. It holds 8 reactions and 7 genes.
Reactions are grouped by the subsystem they have in other AGORA2 strains.

1. Glutamine-Fructose-6-Phosphate Transaminase (GF6PTA), EC 2.6.1.16
   D-Fructose 6-phosphate + L-glutamine => D-Glucosamine 6-phosphate + L-glutamate  (cytoplasm)
   Genes: ERR2221311.contigs.RAST.CDS.613

2. UDP-N-Acetylglucosamine Diphosphorylase (UAGDP), EC 2.7.7.23
   N-Acetyl-D-glucosamine 1-phosphate + H+ + UTP => Diphosphate + UDP-N-acetyl-alpha-D-glucosamine(2-)  (cytoplasm)
   Genes: ERR2221311.contigs.RAST.CDS.1276 and ERR2221311.contigs.RAST.CDS.1276

3. UDP-N-acetylglucosamine 2-epimerase (UAG2E), EC 5.1.3.14
   UDP-N-acetyl-alpha-D-glucosamine(2-) <=> UDP-N-acetyl-D-mannosamine  (cytoplasm)
   Genes: ERR2221311.contigs.RAST.CDS.1162

4. beta-1,4-N-acetylmannosaminyltransferase (UACMAMAT), EC 2.4.1.187
   UDP-N-acetyl-D-mannosamine + Undecaprenyl diphospho N-acetyl-glucosamine <=> N-Acetyl-beta-D-mannosaminyl-1,4-N-acetyl-D- glucosaminyldiphosphoundecaprenol + H+ + UDP  (cytoplasm)

5. UDP-N-acetyl-D-glucosamine 2-epimerase (Hydrolysis) (UAG2EMA), EC 3.2.1.183, 5.1.3.14, 5.1.3.7
   H2O + UDP-N-acetyl-alpha-D-glucosamine(2-) <=> N-acetyl-D-mannosamine + H+ + UDP  (cytoplasm)
   Genes: ERR2221311.contigs.RAST.CDS.1162

6. UDP-N-Acetylglucosamine 4-Epimerase (UAG4E), EC 5.1.3.7
   UDP-N-acetyl-alpha-D-glucosamine(2-) <=> UDP-N-acetyl-D-galactosamine(2-)  (cytoplasm)
   Genes: ERR2221311.contigs.RAST.CDS.843

7. UDP-N-acetylglucosamine 1-carboxyvinyltransferase (EC 2.5.1.7) (UAGCVT_r)
   Phosphoenolpyruvate + UDP-N-acetyl-alpha-D-glucosamine(2-) <=> phosphate + UDP-N-acetyl-3-O-(1-carboxyvinyl)-D-glucosamine  (cytoplasm)
   Genes: ERR2221311.contigs.RAST.CDS.1373 or ERR2221311.contigs.RAST.CDS.1266

8. UDPgalactopyranose mutase (UDPGALM), EC 5.4.99.9
   UDP-D-galactose(2-) => UDP-D-galacto-1,4-furanose  (cytoplasm)
   Genes: ERR2221311.contigs.RAST.CDS.1181